2,4,6-trichlorophenol degradation in an organism or community that the file does not name
Subsystem of Oscillatoria-nigro-viridis (paromita98/RECONSTRUCTION-OF-GENOME-SCALE-METABOLIC-MODEL), a genome-scale metabolic model of an organism or community that the file does not name. It holds 3 reactions and 3 genes.

reaction | equation | compartment | EC | gene rule | PMID
rxn02141_c0: 3-oxoadipate:NAD+ oxidoreductase | H+ + NADH + Maleylacetate => NAD + 3-Oxoadipate | cytosol | 1.3.1.32 | NC_019729_1_153372_151996 or NC_019729_1_3263747_3262245 or NC_019729_1_976264_977718 | -
rxn02142_c0: 3-oxoadipate:NADP+ oxidoreductase | H+ + NADPH + Maleylacetate => NADP + 3-Oxoadipate | cytosol | 1.3.1.32 | NC_019729_1_153372_151996 or NC_019729_1_3263747_3262245 or NC_019729_1_976264_977718 | -
rxn16086_c0: maleylacetate reductase | H+ + NADH + 5-Methylmaleylacetate => NAD + 2-Methyl-3-oxoadipate | cytosol | 1.3.1.32 | NC_019729_1_153372_151996 or NC_019729_1_3263747_3262245 or NC_019729_1_976264_977718 | -

Genes: NC_019729_1_153372_151996, NC_019729_1_3263747_3262245, NC_019729_1_976264_977718